Cardiolipin Biosynthesis CL(i-14:0/a-13:0/a-13:0/i-13:0)[rac] (SMP0409282, PW421381)

Organism: Mus musculus
Category: Metabolite Pathway / Metabolic
Propagated by homology from PW364064

Summary:
Cardiolipin (CL) is an important component of the inner mitochondrial membrane where it constitutes about 20% of the total lipid composition. It is essential for the optimal function of numerous enzymes that are involved in mitochondrial energy metabolism (Wikipedia). Cardiolipin biosynthesis occurs mainly in the mitochondria, but there also exists an alternative synthesis route for CDP-diacylglycerol that takes place in the endoplasmic reticulum. This second route may supplement this pathway. All membrane-localized enzymes are coloured dark green in the image. First, dihydroxyacetone phosphate (or glycerone phosphate) from glycolysis is used by the cytosolic enzyme glycerol-3-phosphate dehydrogenase [NAD(+)] to synthesize sn-glycerol 3-phosphate. Second, the mitochondrial outer membrane enzyme glycerol-3-phosphate acyltransferase esterifies an acyl-group to the sn-1 position of sn-glycerol 3-phosphate to form 1-acyl-sn-glycerol 3-phosphate (lysophosphatidic acid or LPA). Third, the enzyme 1-acyl-sn-glycerol-3-phosphate acyltransferase converts LPA into phosphatidic acid (PA or 1,2-diacyl-sn-glycerol 3-phosphate) by esterifying an acyl-group to the sn-2 position of the glycerol backbone. PA is then transferred to the inner mitochondrial membrane to continue cardiolipin synthesis. Fourth, magnesium-dependent phosphatidate cytidylyltransferase catalyzes the conversion of PA into CDP-diacylglycerol. Fifth, CDP-diacylglycerol--glycerol-3-phosphate 3-phosphatidyltransferase synthesizes phosphatidylglycerophosphate (PGP). Sixth, phosphatidylglycerophosphatase and protein-tyrosine phosphatase dephosphorylates PGP to form phosphatidylglycerol (PG). Last, cardiolipin synthase catalyzes the synthesis of cardiolipin by transferring a phosphatidyl group from a second CDP-diacylglycerol to PG. It requires a divalent metal cation cofactor.

Proteins:
Glycerol-3-phosphate dehydrogenase [NAD(+)], cytoplasmic (Gpd1, P13707); Glycerol-3-phosphate dehydrogenase [NAD(+)], cytoplasmic (Gpd1, Q5DTS5); 1-Acyl-sn-glycerol-3-phosphate acyltransferase epsilon (Agpat5, Q9D1E8); 1-acyl-sn-glycerol-3-phosphate acyltransferase epsilon (Agpat5, Q8CGN6); Phosphatidate cytidylyltransferase 2 (Cds2, Q99L43); Phosphatidate cytidylyltransferase 2 (Cds2, Q6NSU1); CDP-diacylglycerol--glycerol-3-phosphate 3-phosphatidyltransferase, mitochondrial (Pgs1, Q8BHF7); CDP-diacylglycerol--glycerol-3-phosphate 3-phosphatidyltransferase, mitochondrial (Pgs1, Q8R4R7); Phosphatidylglycerophosphatase and protein-tyrosine phosphatase 1 (Ptpmt1, Q66GT5); Phosphatidylglycerophosphatase and protein-tyrosine phosphatase 1 (Ptpmt1, Q9D622); Glycerol-3-phosphate acyltransferase; Cardiolipin synthase

Genes in the diagram:
Gpam, Crls1

Metabolites:
Anteisotridecanoyl-CoA; CDP-DG(a-13:0/i-13:0); CDP-DG(i-14:0/a-13:0); Coenzyme A; Cytidine monophosphate; Cytidine triphosphate; Dihydroxyacetone phosphate; Glycerol 3-phosphate; Hydrogen Ion; Isotetradecanoyl-CoA; LysoPA(i-14:0/0:0); NAD; NADH; PA(i-14:0/a-13:0); PG(16:0/16:0); PGP(i-14:0/a-13:0); Phosphate; Pyrophosphate; Water

Reactions among these elements:
1. Dihydroxyacetone phosphate + NADH => Glycerol 3-phosphate + NAD; enzyme: Glycerol-3-phosphate dehydrogenase [NAD(+)], cytoplasmic (Gpd1)
2. Isotetradecanoyl-CoA + Glycerol 3-phosphate => Coenzyme A + LysoPA(i-14:0/0:0); enzyme: Glycerol-3-phosphate acyltransferase
3. LysoPA(i-14:0/0:0) + Anteisotridecanoyl-CoA => PA(i-14:0/a-13:0) + Coenzyme A; enzyme: 1-Acyl-sn-glycerol-3-phosphate acyltransferase epsilon
4. Cytidine triphosphate + PA(i-14:0/a-13:0) => Pyrophosphate + CDP-DG(i-14:0/a-13:0); enzyme: Phosphatidate cytidylyltransferase 2
5. CDP-DG(i-14:0/a-13:0) + Glycerol 3-phosphate => PGP(i-14:0/a-13:0) + Cytidine monophosphate; enzyme: CDP-diacylglycerol--glycerol-3-phosphate 3-phosphatidyltransferase, mitochondrial

References:
PMID 3027100, PMID 3755721, PMID 3015943, PMID 1721057, PMID 16682971, PMID 16141072